One subsystem of KBase model GCF_000027325.1, a genome-scale metabolic model of Mycoplasmoides genitalium G37: 8 reactions.
The model file names no subsystems; reactions are grouped by the subsystem or pathway that their identifiers have in BiGG, VMH, KEGG or MetaCyc, so a group may be only a fragment of its pathway.

1. L-Alanine:NAD+ oxidoreductase (deaminating), EC 1.4.1.1
   NADH + NH3 + Pyruvate + H+ → H2O + NAD + L-Alanine  (cytosol)

2. L-aspartate 4-carboxy-lyase (L-alanine-forming), EC 4.1.1.12
   CO2 + L-Alanine → L-Aspartate + H+  (cytosol)

3. N-Carbamoyl-L-aspartate amidohydrolase, EC 3.5.1.7
   CO2 + NH3 + L-Aspartate → H2O + 2 H+ + N-Carbamoyl-L-aspartate  (cytosol)

4. Succinate-semialdehyde:NAD+ oxidoreductase, EC 1.2.1.16, 1.2.1.24
   NADH + Succinate + 2 H+ → H2O + NAD + 4-Oxobutanoate  (cytosol)

5. 4-Aminobutanoate:2-oxoglutarate aminotransferase, EC 2.6.1.19
   L-Glutamate + 4-Oxobutanoate → 2-Oxoglutarate + GABA  (cytosol)

6. L-Glutamate:NAD+ oxidoreductase (deaminating), EC 1.4.1.2, 1.4.1.3, 1.4.1.4
   NADH + NH3 + 2-Oxoglutarate + H+ → H2O + NAD + L-Glutamate  (cytosol)

7. (S)-1-pyrroline-5-carboxylate:NAD+ oxidoreductase, EC 1.5.1.12
   NADH + L-Glutamate + H+ → 2 H2O + NAD + 1-Pyrroline-5-carboxylate  (cytosol)

8. L-Glutamate:ammonia ligase (ADP-forming), EC 6.3.1.2
   ATP + NH3 + L-Glutamate → ADP + Phosphate + L-Glutamine + H+  (cytosol)

Subsystem: Alanine, aspartate and glutamate metabolism